One subsystem of . (ModelSEED/MicrobiomeNotebooks), a genome-scale metabolic model of Bilophila wadsworthia ATCC 49260: 3 reactions and 3 genes.
The model file names no subsystems; reactions are grouped by the subsystem or pathway that their identifiers have in BiGG, VMH, KEGG or MetaCyc, so a group may be only a fragment of its pathway.

1. UDP-N-acetylmuramate:L-alanine ligase (ADP-forming), EC 6.3.2.8
   ATP + L-Alanine + UDP-MurNAc → ADP + Phosphate + H+ + UDP-N-acetylmuramoyl-L-alanine  (cytosol)
   Genes: MLHPCA_15450

2. UDP-N-acetylmuramoyl-L-alanine:D-glutamate ligase(ADP-forming), EC 6.3.2.9
   ATP + D-Glutamate + UDP-N-acetylmuramoyl-L-alanine → ADP + Phosphate + H+ + UDP-N-acetylmuramoyl-L-alanyl-D-glutamate  (cytosol)
   Genes: MLHPCA_15465

3. glutamate racemase, EC 5.1.1.3
   L-Glutamate ⇌ D-Glutamate  (cytosol)
   Genes: MLHPCA_02710

Genes: MLHPCA_15450, MLHPCA_15465, MLHPCA_02710

Subsystem: D-Glutamine and D-glutamate metabolism